Cardiolipin Biosynthesis CL(16:1(9Z)/22:6(4Z,7Z,10Z,13Z,16Z,19Z)/18:2(9Z,12Z)/22:6(4Z,7Z,10Z,13Z,16Z,19Z)) (SMP0027907, PW028784)

Organism: Homo sapiens
Category: Metabolite Pathway / Metabolic

Description:
Cardiolipin (CL) is an important component of the inner mitochondrial membrane where it constitutes about 20% of the total lipid composition. It is essential for the optimal function of numerous enzymes that are involved in mitochondrial energy metabolism. (Wikipedia) Cardiolipin biosynthesis occurs mainly in the mitochondria, but there also exists an alternative synthesis route for CDP-diacylglycerol that takes place in the endoplasmic reticulum. This second route may supplement this pathway. All membrane-localized enzymes are coloured dark green in the image. First, dihydroxyacetone phosphate (or glycerone phosphate) from glycolysis is used by the cytosolic enzyme glycerol-3-phosphate dehydrogenase [NAD(+)] to synthesize sn-glycerol 3-phosphate. Second, the mitochondrial outer membrane enzyme glycerol-3-phosphate acyltransferase esterifies an acyl-group to the sn-1 position of sn-glycerol 3-phosphate to form 1-acyl-sn-glycerol 3-phosphate (lysophosphatidic acid or LPA). Third, the enzyme 1-acyl-sn-glycerol-3-phosphate acyltransferase converts LPA into phosphatidic acid (PA or 1,2-diacyl-sn-glycerol 3-phosphate) by esterifying an acyl-group to the sn-2 position of the glycerol backbone. PA is then transferred to the inner mitochondrial membrane to continue cardiolipin synthesis. Fourth, magnesium-dependent phosphatidate cytidylyltransferase catalyzes the conversion of PA into CDP-diacylglycerol. Fifth, CDP-diacylglycerol--glycerol-3-phosphate 3-phosphatidyltransferase synthesizes phosphatidylglycerophosphate (PGP). Sixth, phosphatidylglycerophosphatase and protein-tyrosine phosphatase dephosphorylates PGP to form phosphatidylglycerol (PG). Last, cardiolipin synthase catalyzes the synthesis of cardiolipin by transferring a phosphatidyl group from a second CDP-diacylglycerol to PG. It requires a divalent metal cation cofactor.

Steps:
1. NADH + Dihydroxyacetone phosphate + Hydrogen Ion => NAD + Glycerol 3-phosphate; catalysed by Glycerol-3-phosphate dehydrogenase [NAD(+)], cytoplasmic (GPD1)
2. Palmitoleyl-CoA + Glycerol 3-phosphate => Coenzyme A + LPA(16:1(9Z)/0:0); catalysed by Glycerol-3-phosphate acyltransferase 1, mitochondrial (GPAM)
3. Docosahexaenoyl-CoA + LPA(16:1(9Z)/0:0) => Coenzyme A + PA(16:1(9Z)/22:6(4Z,7Z,10Z,13Z,16Z,19Z)); catalysed by 1-acyl-sn-glycerol-3-phosphate acyltransferase epsilon (AGPAT5)
4. PA(16:1(9Z)/22:6(4Z,7Z,10Z,13Z,16Z,19Z)) + Cytidine triphosphate => CDP-DG(16:1(9Z)/22:6(4Z,7Z,10Z,13Z,16Z,19Z)) + Pyrophosphate; catalysed by Phosphatidate cytidylyltransferase 2 (CDS2); EC 2.7.7.41
5. CDP-DG(16:1(9Z)/22:6(4Z,7Z,10Z,13Z,16Z,19Z)) + Glycerol 3-phosphate => PGP(16:1(9Z)/22:6(4Z,7Z,10Z,13Z,16Z,19Z)) + Cytidine monophosphate; catalysed by CDP-diacylglycerol--glycerol-3-phosphate 3-phosphatidyltransferase, mitochondrial (PGS1); EC 2.7.8.5
6. PGP(16:1(9Z)/22:6(4Z,7Z,10Z,13Z,16Z,19Z)) + Water => PG(16:1(9Z)/22:6(4Z,7Z,10Z,13Z,16Z,19Z)) + Phosphate; catalysed by Phosphatidylglycerophosphatase and protein-tyrosine phosphatase 1 (PTPMT1)
7. CDP-DG(18:2(9Z,12Z)/22:6(4Z,7Z,10Z,13Z,16Z,19Z)) + PG(16:1(9Z)/22:6(4Z,7Z,10Z,13Z,16Z,19Z)) => Cytidine monophosphate + CL(16:1(9Z)/22:6(4Z,7Z,10Z,13Z,16Z,19Z)/18:2(9Z,12Z)/22:6(4Z,7Z,10Z,13Z,16Z,19Z)); catalysed by Cardiolipin synthase (CRLS1)

Linked pathways:
Glycolysis via Dihydroxyacetone phosphate

Proteins:
Phosphatidate cytidylyltransferase 2 (CDS2, O95674); Cardiolipin synthase (CRLS1, Q9UJA2); CDP-diacylglycerol--glycerol-3-phosphate 3-phosphatidyltransferase, mitochondrial (PGS1, Q32NB8); Glycerol-3-phosphate acyltransferase 1, mitochondrial (GPAM, Q9HCL2); Glycerol-3-phosphate dehydrogenase [NAD(+)], cytoplasmic (GPD1, P21695); Phosphatidylglycerophosphatase and protein-tyrosine phosphatase 1 (PTPMT1, Q8WUK0); 1-acyl-sn-glycerol-3-phosphate acyltransferase epsilon (AGPAT5, Q9NUQ2)

Metabolites:
CDP-DG(16:1(9Z)/22:6(4Z,7Z,10Z,13Z,16Z,19Z)); CDP-DG(18:2(9Z,12Z)/22:6(4Z,7Z,10Z,13Z,16Z,19Z)); CL(16:1(9Z)/22:6(4Z,7Z,10Z,13Z,16Z,19Z)/18:2(9Z,12Z)/22:6(4Z,7Z,10Z,13Z,16Z,19Z)); Coenzyme A; Cytidine monophosphate; Cytidine triphosphate; Dihydroxyacetone phosphate; Docosahexaenoyl-CoA; Glycerol 3-phosphate; Hydrogen Ion; LPA(16:1(9Z)/0:0); NAD; NADH; PA(16:1(9Z)/22:6(4Z,7Z,10Z,13Z,16Z,19Z)); PG(16:1(9Z)/22:6(4Z,7Z,10Z,13Z,16Z,19Z)); PGP(16:1(9Z)/22:6(4Z,7Z,10Z,13Z,16Z,19Z)); Palmitoleyl-CoA; Phosphate; Pyrophosphate; Water

References:
PMID 16678169, PMID 21173190, PMID 22409430, PMID 18238778, PMID 16460752, PMID 24549054, PMID 7772607, PMID 14702039, PMID 17974005